Pyruvate metabolism in Fervidobacterium thailandensis FC2004
Subsystem of EMBL GEMs Fervidobacterium thailandensis FC2004, a genome-scale metabolic model of Fervidobacterium thailandensis FC2004. It holds 7 reactions and 6 genes.
The model file names no subsystems; reactions are grouped by the subsystem or pathway that their identifiers have in BiGG, VMH, KEGG or MetaCyc, so a group may be only a fragment of its pathway.

1. Acetaldehyde dehydrogenase (acetylating) (ACALD), EC 1.2.1.10
   Acetaldehyde + CoA + NAD+ <-> Acetyl-CoA + H+ + NADH  (cytosol)
   Genes: WP_069293174.1 and WP_069293526.1

2. Phosphotransacetylase (PTAr), EC 2.3.1.8
   Acetyl-CoA + Phosphate <-> Acetyl phosphate + CoA  (cytosol)
   Genes: WP_069293589.1

3. Acetate kinase (ACKr), EC 2.7.2.15
   Acetate + ATP <-> Acetyl phosphate + ADP  (cytosol)
   Genes: WP_069293075.1

4. Succinyl-CoA:acetate CoA transferase (SUCOAACTr), EC 2.8.3.18
   Acetate + Succinyl-CoA <-> Acetyl-CoA + Succinate  (cytosol)

5. Lactate racemase (LacR), EC 5.1.2.1
   L-Lactate <-> D-Lactate  (cytosol)

6. D-Lactaldehyde NAD+ oxidoreductase (glutathione-formylating) (LALDO)
   Reduced glutathione + D-Lactaldehyde + NAD+ <-> H+ + (R)-S-Lactoylglutathione + NADH  (cytosol)

7. Oxaloacetate decarboxylase (OAADC), EC 4.1.1.3
   H+ + Oxaloacetate -> CO2 + Pyruvate  (cytosol)
   Genes: WP_069292617.1 and WP_069293514.1